One subsystem of Path2Models BMID000000142335, a genome-scale metabolic model of Mycobacterium tuberculosis 7199-99: 2 reactions and 12 genes.
The model assigns no subsystems; reactions are grouped by the KEGG pathway of their KEGG reaction, so a group may be only a fragment of its pathway. Arrows are two-way because the pipeline did not curate directions.

1. succinyl-CoA:acetoacetate CoA-transferase, EC 2.8.3.5
   acetoacetate + succinyl-CoA(5-) ⇌ acetoacetyl-CoA(4-) + succinate(2-)  (intracellular)
   Genes: MT7199_2534 or MT7199_2535

2. Acetyl-CoA:acetyl-CoA C-acetyltransferase, EC 2.3.1.16, 2.3.1.9
   CoA + acetoacetyl-CoA(4-) ⇌ 2 acetyl-CoA(4-)  (intracellular)
   Genes: MT7199_0248 or MT7199_0878 or MT7199_0933 or MT7199_1099 or MT7199_1164 or MT7199_1355 or MT7199_1893 or MT7199_3584 or MT7199_3608 or MT7199_3618

Genes: MT7199_0248, MT7199_0878, MT7199_0933, MT7199_1099, MT7199_1164, MT7199_1355, MT7199_1893, MT7199_3584, MT7199_3608, MT7199_3618, MT7199_2534, MT7199_2535

Subsystem: Synthesis and degradation of ketone bodies